One subsystem of Path2Models BMID000000142650, a genome-scale metabolic model of Chlamydophila pneumoniae (strain LPCoLN): 22 reactions and 23 genes.
The model assigns no subsystems; reactions are grouped by the KEGG pathway of their KEGG reaction, so a group may be only a fragment of its pathway. Arrows are two-way because the pipeline did not curate directions.

- (6S)-5,6,7,8-tetrahydrofolate + N-formylmethionyl-tRNA(fMet) <-> 10-formyltetrahydrofolate(2-) + Met-tRNA(Met) in the intracellular. 10-Formyltetrahydrofolate:L-methionyl-tRNA N-formyltransferase (EC 2.1.2.9), encoded by CPK_ORF00049. KEGG R03940.
- H(+) + diphosphate(3-) + AMP + Met-tRNA(Met) <-> ATP + L-methionine zwitterion + tRNA(Met) in the intracellular. L-Methionine:tRNAMet ligase (AMP-forming) (EC 6.1.1.10), encoded by CPK_ORF00634. KEGG R03659.
- H(+) + ATP + L-cysteine zwitterion + tRNA(Cys) <-> diphosphate(3-) + AMP + L-cysteinyl-tRNA(Cys) in the intracellular. L-Cysteine:tRNA(Cys) ligase (AMP-forming) (EC 6.1.1.16), encoded by CPK_ORF00344. KEGG R03650.
- ATP + L-glutamate + tRNA(Glu) <-> diphosphate(3-) + AMP + L-glutamyl-tRNA(Glu) in the intracellular. L-glutamate:tRNA(Glu) ligase (AMP-forming) (EC 6.1.1.17, 6.1.1.24), encoded by CPK_ORF01074. KEGG R05578.
- H2O + ATP + L-glutamine zwitterion + L-glutamyl-tRNA(Glu) <-> 2 H(+) + ADP + L-glutamate + Gln-tRNA(Gln) + phosphate in the intracellular. Glu-tRNA(Gln):L-glutamine amido-ligase(ADP-forming) (EC 6.3.5.7), encoded by CPK_ORF00503 or CPK_ORF00504 or CPK_ORF00505. KEGG R03905.
- H2O + ATP + L-glutamine zwitterion + L-aspartyl-tRNA(Asn) <-> 2 H(+) + ADP + L-glutamate + Asn-tRNA(Asn) + phosphate in the intracellular. Asp-tRNA(Asn):L-glutamine amido-ligase (ADP-forming) (EC 6.3.5.6), encoded by CPK_ORF00503 or CPK_ORF00504 or CPK_ORF00505. KEGG R04212.
- H(+) + diphosphate(3-) + AMP + L-isoleucyl-tRNA(Ile) <-> L-isoleucine zwitterion + ATP + tRNA(Ile) in the intracellular. L-Isoleucine:tRNA(Ile) ligase (AMP-forming) (EC 6.1.1.5), encoded by CPK_ORF00619. KEGG R03656.
- H(+) + diphosphate(3-) + AMP + L-histidyl-tRNA(His) <-> L-histidine zwitterion + ATP + tRNA(His) in the intracellular. L-Histidine:tRNA(His) ligase (AMP-forming) (EC 6.1.1.21), encoded by CPK_ORF00063. KEGG R03655.
- H(+) + diphosphate(3-) + AMP + L-phenylalanyl-tRNA(Phe) <-> ATP + tRNA(Phe) + L-phenylalanine in the intracellular. L-Phenylalanine:tRNA(Ala) ligase (AMP-forming) (EC 6.1.1.20), encoded by CPK_ORF00418 or CPK_ORF01110. KEGG R03660.
- 2 H(+) + diphosphate(3-) + AMP + Arg-tRNA(Arg) <-> ATP + L-argininium(1+) + tRNA(Arg) in the intracellular. L-Arginine:tRNA(Arg) ligase (AMP-forming) (EC 6.1.1.19), encoded by CPK_ORF01088. KEGG R03646.
- H(+) + diphosphate(3-) + AMP + glycyl-tRNA(Gly) <-> glycine + ATP + tRNA(Gly) in the intracellular. glycine:tRNA(Gly) ligase (AMP-forming) (EC 6.1.1.14), encoded by CPK_ORF00360. KEGG R03654.
- ATP + L-aspartate(1-) + tRNA(Asp) <-> diphosphate(3-) + AMP + L-aspartyl-tRNA(Asn) in the intracellular. L-Aspartate:tRNA(Asp) ligase (AMP-forming) (EC 6.1.1.12, 6.1.1.23), encoded by CPK_ORF00062. KEGG R05577.
- H(+) + diphosphate(3-) + AMP + L-seryl-tRNA(Ser) <-> ATP + L-serine + tRNA(Ser) in the intracellular. L-Serine:tRNA(Ser) ligase (AMP-forming) (EC 6.1.1.11), encoded by CPK_ORF00277. KEGG R03662.
- H(+) + ATP + L-serine + tRNA(Sec) <-> diphosphate(3-) + AMP + L-seryl-tRNA(Sec) in the intracellular. L-serine:tRNASec ligase (AMP-forming) (EC 6.1.1.11), encoded by CPK_ORF00277. KEGG R08218.
- H(+) + diphosphate(3-) + AMP + L-valyl-tRNA(Val) <-> L-valine zwitterion + ATP + tRNA(Val) in the intracellular. L-Valine:tRNAVal ligase (AMP-forming) (EC 6.1.1.9), encoded by CPK_ORF00604. KEGG R03665.
- H(+) + diphosphate(3-) + AMP + Ala-tRNA(Ala) <-> ATP + L-alanine zwitterion + tRNA(Ala) in the intracellular. L-Alanine:tRNA(Ala) ligase (AMP-forming) (EC 6.1.1.7), encoded by CPK_ORF00303. KEGG R03038.
- H(+) + ATP + L-lysinium(1+) + MNXM95609 <-> diphosphate(3-) + AMP + L-lysyl-tRNA(Lys) in the intracellular. L-Lysine:tRNALys ligase (AMP-forming) (EC 6.1.1.6), encoded by CPK_ORF00345. KEGG R03658.
- H(+) + diphosphate(3-) + AMP + Leu-tRNA(Leu) <-> L-leucine zwitterion + ATP + tRNA(Leu) in the intracellular. L-Leucine:tRNA(Leu) ligase (AMP-forming) (EC 6.1.1.4), encoded by CPK_ORF00669. KEGG R03657.
- H(+) + diphosphate(3-) + AMP + L-threonyl-tRNA(Thr) <-> L-threonine zwitterion + ATP + tRNA(Thr) in the intracellular. L-Threonine:tRNA(Thr) ligase (AMP-forming) (EC 6.1.1.3), encoded by CPK_ORF00214. KEGG R03663.
- H(+) + diphosphate(3-) + AMP + L-tryptophyl-tRNA(Trp) <-> ATP + tRNA(Trp) + L-tryptophan zwitterion in the intracellular. L-Tryptophan -tRNA(Trp) ligase (AMP-forming) (EC 6.1.1.2), encoded by CPK_ORF00210. KEGG R03664.
- H(+) + diphosphate(3-) + AMP + L-tyrosyl-tRNA(Tyr) <-> ATP + L-tyrosine zwitterion + tRNA(Tyr) in the intracellular. L-Tyrosine:tRNA(Tyr) ligase (AMP-forming) (EC 6.1.1.1), encoded by CPK_ORF00869. KEGG R02918.
- H(+) + diphosphate(3-) + AMP + L-prolyl-tRNA(Pro) <-> L-proline + ATP + tRNA(Pro) in the intracellular. L-proline:tRNA(Pro) ligase (AMP-forming) (EC 6.1.1.15), encoded by CPK_ORF01016. KEGG R03661.

Genes: CPK_ORF00049, CPK_ORF01074, CPK_ORF00619, CPK_ORF00063, CPK_ORF00418, CPK_ORF01110, CPK_ORF01088, CPK_ORF00344, CPK_ORF00360, CPK_ORF00062, CPK_ORF00277, CPK_ORF00634, CPK_ORF00604, CPK_ORF00303, CPK_ORF00345, CPK_ORF00669, CPK_ORF00214, CPK_ORF00210, CPK_ORF00869, CPK_ORF01016, CPK_ORF00503, CPK_ORF00504, CPK_ORF00505

Subsystem: Aminoacyl-tRNA biosynthesis